A KEGG organism pathway
Organism: Ralstonia solanacearum CMR15 (Prokaryotes > Bacteria > Betaproteobacteria > Ralstonia)
Projected from a reference pathway through KEGG orthologs, so not all of it need apply to this organism.

Reaction sequence 1
Step 1: Oxaloacetate => Phosphoenolpyruvate. GTP + Oxaloacetate <=> GDP + Phosphoenolpyruvate + CO2 (R00431, EC 4.1.1.32). Catalysed by phosphoenolpyruvate carboxykinase (GTP): pckG (CMR15_30895). Alternatively: ITP + Oxaloacetate <=> IDP + Phosphoenolpyruvate + CO2 (R00726, EC 4.1.1.32). Catalysed by phosphoenolpyruvate carboxykinase (GTP): pckG.
Step 2: Phosphoenolpyruvate <=> 2-Phospho-D-glycerate. 2-Phospho-D-glycerate <=> Phosphoenolpyruvate + H2O (R00658, EC 4.2.1.11). Catalysed by enolase 1/2/3: eno (CMR15_20333).
Step 3: 2-Phospho-D-glycerate <=> 3-Phospho-D-glycerate (R01518, EC 5.4.2.11). Catalysed by 2,3-bisphosphoglycerate-dependent phosphoglycerate mutase: gpmA (CMR15_30554); 2,3-bisphosphoglycerate-dependent phosphoglycerate mutase: CMR15_30405.
Step 4: 3-Phospho-D-glycerate <=> 3-Phospho-D-glyceroyl phosphate. ATP + 3-Phospho-D-glycerate <=> ADP + 3-Phospho-D-glyceroyl phosphate (R01512, EC 2.7.2.3). Catalysed by phosphoglycerate kinase: pgk (CMR15_30324).
Step 5: 3-Phospho-D-glyceroyl phosphate <=> D-Glyceraldehyde 3-phosphate. D-Glyceraldehyde 3-phosphate + Orthophosphate + NAD+ <=> 3-Phospho-D-glyceroyl phosphate + NADH + H+ (R01061, EC 1.2.1.12). Catalysed by glyceraldehyde 3-phosphate dehydrogenase (phosphorylating): gapA (CMR15_10664).
Step 6: D-Glyceraldehyde 3-phosphate <=> Glycerone phosphate (R01015, EC 5.3.1.1). Catalysed by triosephosphate isomerase (TIM): tpiA (CMR15_11312).
Step 7: Glycerone phosphate + D-Glyceraldehyde 3-phosphate <=> D-Fructose 1,6-bisphosphate. D-Fructose 1,6-bisphosphate <=> Glycerone phosphate + D-Glyceraldehyde 3-phosphate (R01068, EC 4.1.2.13). Catalysed by fructose-bisphosphate aldolase, class II: fbaA (CMR15_30322).
Step 8: D-Fructose 1,6-bisphosphate => D-Fructose 6-phosphate. D-Fructose 1,6-bisphosphate + H2O <=> D-Fructose 6-phosphate + Orthophosphate (R00762, EC 3.1.3.11). Catalysed by fructose-1,6-bisphosphatase I: fbp (CMR15_11238).

Reaction sequence 2
Step 1: Pyruvate + Thiamin diphosphate => 2-(alpha-Hydroxyethyl)thiamine diphosphate. Pyruvate + Thiamin diphosphate <=> 2-(alpha-Hydroxyethyl)thiamine diphosphate + CO2 (R00014, EC 1.2.4.1). Catalysed by pyruvate dehydrogenase E1 component: pdhA (CMR15_11598).
Step 2: 2-(alpha-Hydroxyethyl)thiamine diphosphate + Enzyme N6-(lipoyl)lysine <=> [Dihydrolipoyllysine-residue acetyltransferase] S-acetyldihydrolipoyllysine + Thiamin diphosphate (R03270, EC 1.2.4.1). Catalysed by pyruvate dehydrogenase E1 component: pdhA.
Step 3: [Dihydrolipoyllysine-residue acetyltransferase] S-acetyldihydrolipoyllysine <=> Acetyl-CoA + Enzyme N6-(dihydrolipoyl)lysine. Acetyl-CoA + Enzyme N6-(dihydrolipoyl)lysine <=> CoA + [Dihydrolipoyllysine-residue acetyltransferase] S-acetyldihydrolipoyllysine (R02569, EC 2.3.1.12). Catalysed by pyruvate dehydrogenase E2 component (dihydrolipoyllysine-residue acetyltransferase): pdhB (CMR15_11599).
* Alternative to steps 1-3: Pyruvate => Acetyl-CoA. Pyruvate + CoA + NAD+ <=> Acetyl-CoA + CO2 + NADH + H+ (R00209, EC 1.2.1.104). Catalysed by pyruvate dehydrogenase E1 component: pdhA; dihydrolipoyl dehydrogenase: pdhL (CMR15_11601), lpdA (CMR15_20477); pyruvate dehydrogenase E2 component (dihydrolipoyllysine-residue acetyltransferase): pdhB.
Step 4: Enzyme N6-(dihydrolipoyl)lysine <=> Enzyme N6-(lipoyl)lysine. Enzyme N6-(dihydrolipoyl)lysine + NAD+ <=> Enzyme N6-(lipoyl)lysine + NADH + H+ (R07618, EC 1.8.1.4). Catalysed by dihydrolipoyl dehydrogenase: pdhL, lpdA.

Reaction sequence 3 (genes listed for only part of it)
Step 1: alpha-D-Glucose => alpha-D-Glucose 6-phosphate. ATP + alpha-D-Glucose <=> ADP + alpha-D-Glucose 6-phosphate (R01786, EC 2.7.1.2). Catalysed by glucokinase: glk (CMR15_mp30204).
Step 2: alpha-D-Glucose 6-phosphate <=> D-Fructose 6-phosphate (R13199, EC 5.3.1.9). Catalysed by glucose-6-phosphate isomerase: pgi (CMR15_11732).
Step 3: D-Fructose 6-phosphate => D-Fructose 1,6-bisphosphate. Reaction R00756 or R05805. No gene is listed for this step.
Step 4: D-Fructose 1,6-bisphosphate <=> Glycerone phosphate + D-Glyceraldehyde 3-phosphate. Reaction R01068 (fbaA), as in step 7 of reaction sequence 1.
Step 5: Glycerone phosphate <=> D-Glyceraldehyde 3-phosphate. Reaction R01015 (tpiA), as in step 6 of reaction sequence 1.
Step 6: D-Glyceraldehyde 3-phosphate <=> 3-Phospho-D-glyceroyl phosphate. Reaction R01061 (gapA), as in step 5 of reaction sequence 1.
Step 7: 3-Phospho-D-glyceroyl phosphate <=> 3-Phospho-D-glycerate. Reaction R01512 (pgk), as in step 4 of reaction sequence 1.
Step 8: 3-Phospho-D-glycerate <=> 2-Phospho-D-glycerate. Reaction R01518 (gpmA, CMR15_30405), as in step 3 of reaction sequence 1.
Step 9: 2-Phospho-D-glycerate <=> Phosphoenolpyruvate. Reaction R00658 (eno), as in step 2 of reaction sequence 1.
Step 10: Phosphoenolpyruvate => Pyruvate. ATP + Pyruvate <=> ADP + Phosphoenolpyruvate (R00200, EC 2.7.1.40). Catalysed by pyruvate kinase: pykA (CMR15_30323), ttuE (CMR15_mp30096).

Further reactions
* alpha-D-Glucose <=> beta-D-Glucose (R01602, EC 5.1.3.3). Catalysed by aldose 1-epimerase: CMR15_20202.
* beta-D-Glucose => beta-D-Glucose 6-phosphate. ATP + beta-D-Glucose <=> ADP + beta-D-Glucose 6-phosphate (R01600, EC 2.7.1.2). Catalysed by glucokinase: glk.
* alpha-D-Glucose 6-phosphate <=> beta-D-Glucose 6-phosphate (R02739, EC 5.3.1.9). Catalysed by glucose-6-phosphate isomerase: pgi.
* alpha-D-Glucose 6-phosphate <=> beta-D-Fructose 6-phosphate (R02740, EC 5.3.1.9). Catalysed by glucose-6-phosphate isomerase: pgi.
* Pyruvate <=> Phosphoenolpyruvate. ATP + Pyruvate + H2O <=> AMP + Phosphoenolpyruvate + Orthophosphate (R00199, EC 2.7.9.2). Catalysed by pyruvate, water dikinase: ppsA (CMR15_20633).
* Acetate => Acetyl-CoA. ATP + Acetate + CoA <=> AMP + Diphosphate + Acetyl-CoA (R00235, EC 6.2.1.1). Catalysed by acetyl-CoA synthetase: CMR15_mp10604, CMR15_mp20368.
* Acetaldehyde <=> Acetate. Acetaldehyde + NAD+ + H2O <=> Acetate + NADH + H+ (R00710, EC 1.2.1.3). Catalysed by aldehyde dehydrogenase (NAD+): CMR15_11027, CMR15_20665, betB (CMR15_mp20125).
* Acetaldehyde <=> Acetate. Acetaldehyde + NADP+ + H2O <=> Acetate + NADPH + H+ (R00711, EC 1.2.1.-). Catalysed by aldehyde dehydrogenase: aldA (CMR15_10272).
* Ethanol <=> Acetaldehyde. Ethanol + NADP+ <=> Acetaldehyde + NADPH + H+ (R00746, EC 1.1.1.2). Catalysed by alcohol dehydrogenase (NADP+): CMR15_mp20232.
* Ethanol <=> Acetaldehyde. Ethanol + NAD+ <=> Acetaldehyde + NADH + H+ (R00754, EC 1.1.1.1). Catalysed by alcohol dehydrogenase: adh (CMR15_mp10243); S-(hydroxymethyl)glutathione dehydrogenase / alcohol dehydrogenase: adhI (CMR15_30292); alcohol dehydrogenase, propanol-preferring: adhA (CMR15_10270), CMR15_11461.
* D-Glucose 1-phosphate <=> alpha-D-Glucose 6-phosphate (R00959, EC 5.4.2.2). Catalysed by phosphomannomutase / phosphoglucomutase: cpsG (CMR15_30228).

Other genes on the map
* acsA (CMR15_11424): Acetyl-coenzyme

This pathway is Glycolysis / Gluconeogenesis - Ralstonia solanacearum CMR15.
KEGG pathway rsm00010
Class: Metabolism > Carbohydrate metabolism

Modules complete in this genome
* Glycolysis, core module involving three-carbon compounds (M00002)
* Gluconeogenesis, oxaloacetate => fructose-6P (M00003)
* Pyruvate oxidation, pyruvate => acetyl-CoA (M00307)
